Valine, leucine and isoleucine biosynthesis in Bifidobacterium longum
Subsystem of Bifidobacterium_longum_subsp__infantis_ATCC_15697_=_JCM_1222_SEED_model (SysBioChalmers/nomenclature-toolbox), a genome-scale metabolic model of Bifidobacterium longum. It holds 9 reactions and 7 genes.
The model file names no subsystems; reactions are grouped by the subsystem or pathway that their identifiers have in BiGG, VMH, KEGG or MetaCyc, so a group may be only a fragment of its pathway.

1. 3-Carboxy-3-hydroxy-4-methylpentanoate 3-methyl-2-oxobutanoate-lyase (rxn00902_c0), EC 4.1.3.12
   3-Methyl-2-oxobutanoate + H2O + Acetyl-CoA -> H+ + 2-Isopropylmalate + CoA  (cytosol)
   Genes: kb|g.26583.CDS.337

2. 2-Isopropylmalate hydro-lyase (rxn02789_c0), EC 4.2.1.33
   2-Isopropylmalate <-> 2-Isopropylmaleate + H2O  (cytosol)
   Genes: kb|g.26583.CDS.2219 or kb|g.26583.CDS.2263

3. 3-Isopropylmalate hydro-lyase (rxn02811_c0), EC 4.2.1.33
   3-Isopropylmalate <-> 2-Isopropylmaleate + H2O  (cytosol)
   Genes: kb|g.26583.CDS.2263 and kb|g.26583.CDS.2219

4. (R)-2,3-Dihydroxy-3-methylpentanoate hydro-lyase (rxn03437_c0), EC 4.2.1.9
   2,3-Dihydroxy-3-methylvalerate -> 3MOP + H2O  (cytosol)
   Genes: kb|g.26583.CDS.2340

5. 3-Isopropylmalate:NAD+ oxidoreductase (rxn03062_c0), EC 1.1.1.85
   NAD + 3-Isopropylmalate <-> 2-isopropyl-3-oxosuccinate + H+ + NADH  (cytosol)
   Genes: kb|g.26583.CDS.2569

6. 2-Oxo-4-methyl-3-carboxypentanoate decarboxylation (rxn01208_c0)
   2-isopropyl-3-oxosuccinate + H+ -> CO2 + 4MOP  (cytosol)
   Genes: unknown gene

7. (R)-2,3-Dihydroxy-3-methylpentanoate:NADP+ oxidoreductase (rxn03435_c0), EC 1.1.1.86
   NADP + 2,3-Dihydroxy-3-methylvalerate <-> H+ + (R)-3-Hydroxy-3-methyl-2-oxopentanoate + NADPH  (cytosol)
   Genes: kb|g.26583.CDS.812 or kb|g.26583.CDS.463

8. (S)-2-Aceto-2-hydroxybutanoate:NADP+ oxidoreductase (isomerizing) (rxn03436_c0), EC 5.4.99.3
   2-Aceto-2-hydroxybutanoate <-> (R)-3-Hydroxy-3-methyl-2-oxopentanoate  (cytosol)
   Genes: kb|g.26583.CDS.812 or kb|g.26583.CDS.463

9. (R)-2,3-Dihydroxy-3-methylbutanoate:NADP+ oxidoreductase (rxn03068_c0), EC 1.1.1.86
   NADP + 2,3-Dihydroxy-isovalerate <-> H+ + 2-Oxo-3-hydroxyisovalerate + NADPH  (cytosol)
   Genes: kb|g.26583.CDS.812 or kb|g.26583.CDS.463